Isolated in Homo sapiens
Subsystem of blankName (saracardoso/Metabolic_Models), a genome-scale metabolic model of Homo sapiens. It holds 21 reactions and 474 genes.

reaction | equation | compartment | EC | gene rule | PMID
MAR08643 | cocaine + H2O => benzoate + ecgonine-methyl ester + H+ | cytosol | 3.1.1.1, 3.1.1.84, 3.1.1.56 | CES5A or CES3 or CES2 or CES1 | - Closed in the default model.
MAR08645 | cocaine + H2O => benzoate + ecgonine-methyl ester + H+ | endoplasmic reticulum | 3.1.1.84 | CES2 | -
MAR09465 | H2O + isomaltose => 2 glucose | extracellular | 3.2.1.10 | SI | 17194452 Closed in the default model.
MAR09474 | hippurate + SAM => H+ + O-methylhippurate + SAH | cytosol | 2.1.1.6 | COMT or LRRC51 or TOMT | 4436409 Closed in the default model.
MAR09483 | 2 H2O + kinetensin => kinetensin 1-3 + kinetensin 4-8 + leucine | extracellular | 3.4.21.59 | TPSD1 or TPSAB1 or TPSB2 | 1800960 Closed in the default model.
MAR09801 | GTP + L-hydroxylysine <=> GDP + 5-Phosphonooxy-L-lysine | cytosol | 2.7.1.81 | HYKK | -
MAR09807 | H2O + 5-Phosphonooxy-L-lysine => 2-aminoadipate 6-semialdehyde + H+ + NH3 + Pi | cytosol | 4.2.3.134 | PHYKPL | -
MAR09556 | H2O + lactose-6-phosphate => lactose + Pi | extracellular | 3.2.1.23 | LCT and GLB1L and GLB1 and TMPPE | 3109378 Closed in the default model.
MAR09561 | H2O + retinyl palmitate => H+ + palmitate + retinol | extracellular | - | CLPS | 10769148, 8017323
MAR09571 | gamma-glutamyl-beta-cyanoalanine + H2O => glutamate + H+ + L-3-cyanoalanine | extracellular | 2.3.2.2 | GGT5 or GGT1 or GGTLC2 or GGT7 or GGT2P or GGT6 or GGTLC3 | 1968061 Closed in the default model.
MAR09572 | glutamate + 2 H+ + L-3-cyanoalanine => CO2 + gamma-glutamyl-3-aminopropiononitrile + H2O | extracellular | 2.3.2.2 | GGT5 or GGT1 or GGTLC2 or GGT7 or GGT2P or GGT6 or GGTLC3 | 1968061 Closed in the default model.
Formation of Alanylalanine | ATP + 2 D-alanine => ADP + H+ + Pi + D-alanyl-D-alanine | cytosol | 6.3.2.4 | - | - Closed in the default model.
Hydrolysis of Alanylalanine | H2O + D-alanyl-D-alanine => 2 alanine | cytosol | - | CNDP2 or CNDP1 | 6993048, 4652039, 4919261, 20178671, 12473676 Closed in the default model.
MAR09488 | 2 [phosphorylase B] + 4 ATP => [phosphorylase A] + 4 ADP | cytosol | 2.7.11.19 | (PHKA1 and PHKB and PHKG1) or PHKA2 or CALM2 or PHKG2 or CALM3 or CALM1 | - Closed in the default model.
MAR09489 | [phosphorylase A] + 4 H2O => 2 [phosphorylase B] + 4 H+ + 4 Pi | cytosol | 3.1.3.17 | - | - Closed in the default model.
MAR09493 | MAM00190c + ATP => [myosin light chain]-phosphate + ADP | cytosol | 2.7.11.18 | MYLK or MYLK2 or OBSL1 or MYLK3 or MYLK4 | - Closed in the default model.
MAR09494 | [myosin light chain]-phosphate + H2O => MAM00190c + H+ + Pi | cytosol | 3.1.3.53 | - | - Closed in the default model.
MAR09516 | [pyruvate dehydrogenase (acetyl transferring)]-phosphate + H2O => [pyruvate dehydrogenase (acetyl transferring)] + Pi | cytosol | 3.1.3.43 | PDP1 or PDP2 | - Closed in the default model.
MAR09517 | [pyruvate dehydrogenase (acetyl transferring)] + ATP => [pyruvate dehydrogenase (acetyl transferring)]-phosphate + ADP + H+ | cytosol | 2.7.11.2 | PDK4 or PDK2 or PDK3 or PDK1 | - Closed in the default model.
MAR09577 | [protein] + ATP => ADP + phosphoprotein | cytosol | 2.7.11.1, 2.7.11.8, 2.7.11.9, 2.7.11.10, 2.7.11.11, 2.7.11.12, 2.7.11.13, 2.7.11.17, 2.7.11.21, 2.7.11.22, 2.7.11.24, 2.7.11.25, 2.7.11.30, 2.7.12.1, 2.7.12.2 | (TGFBR1 and TGFBR2) or (IKBKB and CHUK) or (TRPM7 and TRPM6) or (CSNK2A2 and CSNK2A1) or (CDK8 and CDK19) or (RAF1 and BRAF) or CAMKK1 or PRKAR2B or MAP3K14 or MAP3K9 or CDKL3 or MARK4 or CDKL5 or CAMK1G or CDK11A or DYRK4 or MAP4K3 or MAP4K5 or CLK1 or PRKCH or VRK2 or MAP2K3 or DAPK2 or TRIO or MAPK9 or EIF2AK2 or CDK14 or CAMK2B or RIOK2 or CDK17 or WNK1 or HIPK2 or PKN2 or MAP2K4 or SLK or PRKCQ or CDK13 or PRKCZ or ROCK1 or MAST4 or MAPK6 or TESK2 or CSNK2A2 or CAMK2A or MAP4K4 or RPS6KA2 or MYO3B or PRKACA or RPS6KA6 or SPEG or MARK2 or STK10 or MAP3K13 or NUAK1 or MARK3 or MAP2K7 or PAK3 or ARAF or MKNK1 or MOK or STK17B or ULK2 or MAP3K4 or MAST2 or EIF2AK1 or NLK or AURKA or MAPKAPK5 or IRAK3 or MAP3K20 or MAP3K1 or MYO3A or SRPK1 or CDC7 or MAST3 or MKNK2 or MAPK1 or CDKL1 or VRK1 or RPS6KA5 or SGK2 or STK4 or CSNK2A1 or PAK5 or RIOK3 or PIM2 or CDK16 or STK24 or MAPK3 or SGK3 or RIPK2 or STK3 or MAP4K1 or DMPK or VRK3 or AURKC or DYRK1B or AKT2 or PRKD2 or MAST1 or CDK6 or PRKAG2 or LIMK1 or TESK1 or MAPK8 or BMPR1A or MAP3K8 or RPS6KB1 or PRKAR1A or MAP2K6 or MAPK10 or HIPK3 or CAMKK2 or MAK or MAPK14 or STK38 or CILK1 or PRP4K or TTK or CERT1 or CLK4 or CSNK1A1 or PRKAR2A or NEK11 or MAPKAPK3 or ACVR2B or NEK4 or ACVR1 or STK16 or PASK or STK25 or PRKD3 or AAK1 or MARK1 or AKT3 or CDK18 or NEK2 or RPS6KA1 or STK11 or SGK1 or NEK6 or NEK9 or MASTL or ACVR2A or CIT or PKN1 or CDK2 or ACVR1C or RIOK1 or GTF2F1 or STK35 or WNK4 or PRKCG or MAP2K2 or DYRK2 or PKMYT1 or EIF2AK4 or RIPK3 or PRKCSH or STK33 or PAK4 or MAP3K10 or PNCK or LATS1 or PRKAB2 or PRKAA1 or DSTYK or DCLK1 or CSNK1G2 or CDK7 or IRAK2 or CAMK1 or ROCK2 or ERN2 or STK26 or TAOK3 or SRPK2 or MAP3K7 or AMHR2 or CDK4 or ACVR1B or NEK3 or RPS6KC1 or CDK9 or PIM1 or RIPK1 or NEK1 or MAP2K5 or PAK6 or CDK15 or PRKG2 or BMPR1B or BMP2K or CDKL2 or ACVRL1 or MAP3K12 or TSSK4 or ULK3 or PDPK1 or MINK1 or CSNK1D or MAPK4 or HUNK or AKT1 or PLK4 or MAP3K6 or PRKACB or DYRK3 or MAP3K21 or CDC42BPA or CAMK2D or PLK2 or MYLK4 or TLK2 or CASK or TAF1 or PSKH2 or CAMK2G or PAK1 or ATM or CHEK1 or TAOK2 or LATS2 or CSNK1G3 or NEK7 or UHMK1 or CAMK4 or STK32B or PRKCA or LRRK1 or TNIK or TTN or CDK20 or MAPK13 or BUB1B or SMG1 or DYRK1A or PINK1 or PSKH1 or KALRN or PKN3 or BRSK1 or TAOK1 or SIK3 or NEK8 or RPS6KA4 or PRKAA2 or TSSK3 or MAPKAPK2 or HIPK1 or STK36 or NUAK2 or PRKCI or SNRK or PRKCD or STK17A or CDK5 or FASTK or PRKACG or WNK2 or MELK or STK32C or ILK or WEE1 or MAPK7 or PRKCB or PLK1 or CDK12 or DAPK3 or ULK4 or MAP4K2 or PBK or MLKL or MAP2K1 or CSNK1G1 or STK32A or BUB1 or MAP3K2 or SIK2 or CDK1 or DCLK2 or PRKCE or CDC42BPG or EIF2AK3 or TP53RK or MOS or OXSR1 or MAP3K11 or PLK3 or BRSK2 or ATR or RPS6KB2 or CLK2 or ULK1 or RPS6KA3 or TSSK6 or ERN1 or GAK or AURKB or CLK3 or CSNK1A1L or PAK2 or MAP3K15 or MAPK15 or LMTK1 or LIMK2 or CAMK1D or RIPK4 or TBK1 or CHEK2 or PRKX or IRAK1 or PRKD1 or SRPK3 or CDK10 or MAPK11 or PRKG1 or BCR or MAPK12 or PRKAR1B or SBK1 or LRRK2 or STK31 or PIK3R4 or WNK3 or DAPK1 or NEK5 or MAP3K5 or IRAK4 or PIM3 or TLK1 or STK39 or CDC42BPB or MAP3K3 or BMPR2 or WHR1 or CSNK2B or CDKL4 or TSSK2 or STK38L or TSSK1B or CSNK1E or WEE2 or CDK11B or CDK3 or PRKDC or IKBKE | - Closed in the default model.
MAR09578 | H2O + phosphoprotein => [protein] + H+ + Pi | cytosol | 3.1.3.16 | (PPP3CA and PPP3R1) or (PPP2R1A and PPP2CA) or (PPP2CB and PPP2R1A and PPP2R2A) or PPP5C or PHLPP2 or CTDP1 or PPP2R3A or PPP2R2C or DUSP13B or DUSP12 or PHLPP1 or SSH1 or PPEF1 or PPM1F or CDKN3 or PPM1A or PPP3CB or DUSP3 or PTPMT1 or DUSP16 or EPM2A or DUSP22 or PPM1G or PPP6C or PPP1R3C or DUSP1 or DUSP4 or PPP3CC or RPAP2 or STYXL1 or DUSP9 or PPP1R1B or ILKAP or DUSP26 or PPP1R1A or PPP2R1B or PPM1B or DUSP5 or DUSP6 or SSH2 or DUSP10 or DUSP11 or CTDSP1 or CTDSPL or DUSP15 or PPP4C or PPP1R3A or PPEF2 or PPP2R2B or DUSP2 or DUSP23 or SSU72 or DUSP19 or PPM1K or DUSP7 or PPM1M or UBLCP1 or DUSP18 or PPP2R3B or PPM1D or PPP1CA or SSH3 or PPM1E or CTDSP2 or PPP1R2 or DUSP8 or PPP1CC or PPP3R2 or DUSP28 or DUSP29 or DUSP21 or STYXL2 or PPP1CB or PGAM5 or DUSP14 | - Closed in the default model.